One subsystem of AGORA2 Clostridioides difficile M68, a genome-scale metabolic model of Clostridioides difficile M68, version 2.01: 21 reactions and 25 genes.

reaction | equation | compartment | EC | gene rule | PMID
L-aspartate oxidase | L-aspartate + Water + O2 => Hydrogen peroxide + Ammonium + Oxaloacetate | cytosol | 1.4.3.16 | KNZ77_RS11635 or CDM68_RS12165 | -
L-aspartate oxidase | L-aspartate + Fumarate => proton + Iminoaspartate + Succinate | cytosol | 1.4.3.16 | - | -
quinolinate synthase | Dihydroxyacetone phosphate + Iminoaspartate => 2 Water + hydrogenphosphate + quinolinate(2-) | cytosol | 4.1.99.- | 699037.5.2501.peg | -
Nicotinate-Nucleotide Diphosphorylase (Carboxylating) | 2 proton + 5-Phospho-alpha-D-ribose 1-diphosphate + quinolinate(2-) => Carbon dioxide + Nicotinate D-ribonucleotide + Diphosphate | cytosol | 2.4.2.19 | 699037.5.2499.peg | -
Nicotinate-Nucleotide Adenylyltransferase | ATP + proton + Nicotinate D-ribonucleotide => Deamino-NAD+ + Diphosphate | cytosol | 2.7.7.1, 2.7.7.18 | 699037.5.2674.peg | -
NAD synthase (nh3) | ATP + Deamino-NAD+ + Ammonium => AMP + proton + Nicotinamide adenine dinucleotide + Diphosphate | cytosol | 6.3.1.5, 6.3.5.1 | 699037.5.909.peg | -
NAD Synthase (Glutamine-Hydrolysing) | ATP + Deamino-NAD+ + L-glutamine + Water => AMP + L-glutamate + proton + Nicotinamide adenine dinucleotide + Diphosphate | cytosol | 6.3.5.1 | WP_003425280.1 | -
Nicotinate-nucleotide dimethylbenzimidazole phosphoribosyltransferase | 5,6-Dimethylbenzimidazole + Nicotinate D-ribonucleotide => N1-(5-Phospho-alpha-D-ribosyl)-5,6-dimethylbenzimidazole + proton + Nicotinate | cytosol | 2.4.2.21 | WP_003425774.1 or CDM68_RS17775 | -
NAPRTase | proton + Nicotinate + 5-Phospho-alpha-D-ribose 1-diphosphate => Nicotinate D-ribonucleotide + Diphosphate | cytosol | 2.4.2.11 | CDM68_RS18310 or KNZ77_RS17825 | -
Nicotinate D-Ribonucleotide Phosphohydrolase | Water + Nicotinate D-ribonucleotide => Nicotinate D-ribonucleoside + hydrogenphosphate | cytosol | 3.1.3.-, 3.1.3.5 | CDM68_RS13075 | -
nucleotide phosphatase | proton + Nicotinate + alpha-D-Ribose 1-phosphate <=> Nicotinate D-ribonucleoside + hydrogenphosphate | cytosol | 2.4.2.1 | CDM68_RS06045 or WP_003428372.1 | -
Nicotinamide-D-Ribonucleotide Amidohydrolase | Water + NMN <=> Ammonium + Nicotinate D-ribonucleotide | cytosol | 3.5.1.42 | CDM68_RS16540 or WP_003428011.1 | -
L-aspartate oxidase | L-aspartate + O2 => Hydrogen peroxide + proton + Iminoaspartate | cytosol | 1.4.3.16 | 699037.5.2500.peg | -
Aldehyde:Oxygen Oxidoreductase | 1-methylnicotinamide + Water + O2 => N1-Methyl-4-Pyridone-5-Carboxamide + Hydrogen peroxide + proton | cytosol | 1.2.3.1 | WP_003429018.1 or WP_003429033.1 or WP_003430642.1 | -
Aldehyde:Oxygen Oxidoreductase | 1-methylnicotinamide + Water + O2 => N1-Methyl-2-Pyridone-5-Carboxamide + Hydrogen peroxide + proton | cytosol | 1.2.3.1 | WP_003430642.1 or WP_003429018.1 or WP_003429033.1 | -
NAD Kinase | ATP + Nicotinamide adenine dinucleotide => ADP + proton + Nicotinamide adenine dinucleotide phosphate | cytosol | 2.7.1.23 | CDM68_RS05270 | -
NAD kinase (dTTP) | dTTP + Nicotinamide adenine dinucleotide => dTDP + proton + Nicotinamide adenine dinucleotide phosphate | cytosol | 2.7.1.23 | CDM68_RS05270 | -
nicotinamide-nucleotide adenylyltransferase | ATP + proton + NMN => Nicotinamide adenine dinucleotide + Diphosphate | cytosol | 2.7.7.1, 2.7.7.18 | KNZ77_RS13740 or CDM68_RS13010 | -
NMN phosphatase | ADP + proton + NMN => ATP + N-Ribosylnicotinamide | cytosol | 3.1.3.2 | CDM68_RS06560 | -
Purine-Nucleoside Phosphorylase | hydrogenphosphate + N-Ribosylnicotinamide <=> proton + Nicotinamide + alpha-D-Ribose 1-phosphate | cytosol | 2.4.2.-, 2.4.2.1 | CDM68_RS06045 or WP_003428372.1 | -
nicotinamidase | Water + Nicotinamide => Nicotinate + Ammonium | cytosol | 3.5.1.19 | CDM68_RS07020 | -

Subsystem: NAD metabolism